Path2Models BMID000000141972: Fatty acid elongation
Organism: Halobacterium salinarum (strain ATCC 29341 / DSM 671 / R1)
8 reactions and 9 genes.
The model assigns no subsystems; reactions are grouped by the KEGG pathway of their KEGG reaction, so a group may be only a fragment of its pathway. Arrows are two-way because the pipeline did not curate directions.

reaction | equation | compartment | EC | gene rule | PMID
butanoyl-CoA:acetyl-CoA C-butanoyltransferase | CoA + 3-oxohexanoyl-CoA ⇌ acetyl-CoA(4-) + butanoyl-CoA | intracellular | 2.3.1.155, 2.3.1.16, 2.3.1.9 | OE_RS02660 [OE2011R] or OE_RS03605 [OE2358F] or OE_RS07960 [OE3884F] | -
Hexanoyl-CoA:acetyl-CoA C-acyltransferase | CoA + 3-oxooctanoyl-CoA ⇌ acetyl-CoA(4-) + hexanoyl-CoA | intracellular | 2.3.1.155, 2.3.1.16, 2.3.1.9 | OE_RS07960 [OE3884F] | -
Octanoyl-CoA:acetyl-CoA C-acyltransferase | CoA + 3-oxodecanoyl-CoA ⇌ acetyl-CoA(4-) + octanoyl-CoA(4-) | intracellular | 2.3.1.155, 2.3.1.16, 2.3.1.9 | OE_RS07960 [OE3884F] | -
Decanoyl-CoA:acetyl-CoA C-acyltransferase | CoA + 3-oxolauroyl-CoA ⇌ acetyl-CoA(4-) + decanoyl-CoA | intracellular | 2.3.1.155, 2.3.1.16, 2.3.1.9 | OE_RS07960 [OE3884F] | -
Lauroyl-CoA:acetyl-CoA C-acyltransferase | CoA + 3-oxotetradecanoyl-CoA ⇌ acetyl-CoA(4-) + lauroyl-CoA(4-) | intracellular | 2.3.1.155, 2.3.1.16, 2.3.1.9 | OE_RS07960 [OE3884F] | -
myristoyl-CoA:acetylCoA C-myristoyltransferase | CoA + 3-oxopalmitoyl-CoA(4-) ⇌ acetyl-CoA(4-) + myristoyl-CoA(4-) | intracellular | 2.3.1.155, 2.3.1.16, 2.3.1.9 | OE_RS07960 [OE3884F] | -
Palmitoyl-CoA hydrolase | H2O + palmitoyl-CoA ⇌ H(+) + palmitate + CoA | intracellular | 3.1.2.2, 3.1.2.22 | OE_RS05220 [OE2912F] or OE_RS07980 [OE3891R] or MetaCyc_GJVF_722_MONOMER or MetaCyc_GJVF_1978_MONOMER | -
(S)-Hydroxydecanoyl-CoA hydro-lyase | H2O + trans-dec-2-enoyl-CoA ⇌ (S)-3-hydroxydecanoyl-CoA | intracellular | 4.2.1.17, 4.2.1.74 | MetaCyc_GJVF_365_MONOMER or MetaCyc_GJVF_1644_MONOMER | -

Genes: OE_RS02660, OE_RS03605, OE_RS07960, OE_RS05220, OE_RS07980, MetaCyc_GJVF_722_MONOMER, MetaCyc_GJVF_1978_MONOMER, MetaCyc_GJVF_365_MONOMER, MetaCyc_GJVF_1644_MONOMER